Model Exported from COBRA Toolbox (emilpaulitz/PCM): Starch and sucrose metabolism
Organism: an organism or community that the file does not name
16 reactions and 34 genes.

1. Phosphoglucomutase (PGM_h), EC 5.4.2.2
   beta-D-glucose 6-phosphate <-> Glucose 1-phosphate  (chloroplast)
   Genes: T459_09238 or lcl_AYRZ02000001.1_prot_PHT94329.1_2211 or lcl_AYRZ02000001.1_prot_PHT95135.1_3017
   KEGG R08639

2. alpha-D-glucose 1,6-phosphomutase (R08639), EC 5.4.2.2
   2 H+, proton + Glucose 1-phosphate <-> D-Glucose 6-phosphate  (chloroplast)
   Genes: T459_09238

3. D-glucose-6-phosphate aldose-ketose-isomerase (R00771), EC 5.3.1.9
   D-Glucose 6-phosphate <-> D-Fructose 6-phosphate  (chloroplast)
   Genes: T459_12781

4. UDP-glucose:D-fructose-6-phosphate 2-alpha-D-glucosyltransferase (R00766), EC 2.4.1.14
   UDP-Glucose + D-Fructose 6-phosphate -> Uridine diphosphate + H+, proton + Sucrose 6'-phosphate  (chloroplast)
   Genes: Potri.018G124700 or Potri.018G025100 or Potri.006G064300 or Potri.017G057800 or Potri.013G095500 or Potri.001G317600
   Note: Evidence and GPR from Uniprot or BRENDA

5. G1P adenylyltransferase (AGPase_h), EC 2.7.7.27
   Adenosine 5-triphosphate + H+, proton + Glucose 1-phosphate -> Diphosphate, Pyrophosphate + ADP-Glucose  (chloroplast)
   Genes: (At1g05610 and At1g27680) or (At1g05610 and At2g21590) or (At1g05610 and At4g39210) or (At1g05610 and At5g19220) or (At1g27680 and (lcl_AYRZ02000007.1_prot_PHT76914.1_1839 or lcl_AYRZ02000009.1_prot_PHT72937.1_1374)) or (At2g21590 and (lcl_AYRZ02000007.1_prot_PHT76914.1_1839 or lcl_AYRZ02000009.1_prot_PHT72937.1_1374)) or (At4g39210 and (lcl_AYRZ02000007.1_prot_PHT76914.1_1839 or lcl_AYRZ02000009.1_prot_PHT72937.1_1374)) or (At5g19220 and (lcl_AYRZ02000007.1_prot_PHT76914.1_1839 or lcl_AYRZ02000009.1_prot_PHT72937.1_1374))
   KEGG R00948

6. starch synthase (StS_h1), EC 2.4.1.21
   H2O, water + ADP-Glucose -> Adenosine 5-diphosphate + H+, proton + Starch, X+1 glucose units  (chloroplast)
   Genes: T459_06992
   KEGG R06049

7. ATP:D-fructose 6-phosphotransferase (R00760), EC 2.7.1.1, 2.7.1.4
   Adenosine 5-triphosphate + H+, proton + D-Fructose -> Adenosine 5-diphosphate + D-Fructose 6-phosphate  (chloroplast)
   Genes: T459_06512

8. starch synthase (StS_h2), EC 2.4.1.21
   ADP-Glucose + Starch, X+1 glucose units -> Adenosine 5-diphosphate + H+, proton + Starch, X+2 glucose units  (chloroplast)
   Genes: T459_06992
   KEGG R06049

9. starch synthase (StS_h3), EC 2.4.1.21
   ADP-Glucose + Starch, X+2 glucose units -> Adenosine 5-diphosphate + H+, proton + Starch, X+3 glucose units  (chloroplast)
   Genes: T459_06992
   KEGG R06049

10. amylase (bAMY2_h), EC 3.2.1.1, 3.2.1.2
   H2O, water + Starch, X+3 glucose units -> Maltose + Starch, X+1 glucose units  (chloroplast)
   Genes: (At1g69830 and At2g32290) or (At1g69830 and At3g23920) or (At1g69830 and At4g00490) or (At1g69830 and At4g15210) or (At1g69830 and At4g17090) or (At1g69830 and At5g18670)
   KEGG R06159

11. disproportionating enzyme (DPE13_h), EC 2.4.1.25
   Maltose + Starch, X+2 glucose units -> Glucose + Starch, X+3 glucose units  (chloroplast)
   KEGG R06069

12. disproportionating enzyme (DPE11_h), EC 2.4.1.25
   2 Starch, X+3 glucose units -> Glucose + Starch, X+5 glucose units  (chloroplast)
   KEGG R06069

13. amylase (bAMY1_h), EC 3.2.1.1, 3.2.1.2
   H2O, water + Starch, X+5 glucose units -> Maltose + Starch, X+3 glucose units  (chloroplast)
   Genes: (At1g69830 and At2g32290) or (At1g69830 and At3g23920) or (At1g69830 and At4g00490) or (At1g69830 and At4g15210) or (At1g69830 and At4g17090) or (At1g69830 and At5g18670)
   KEGG R06159

14. 1,4-alpha-D-Glucan:orthophosphate alpha-D-glucosyltransferase (R01821_2), EC 3.2.1.1, 2.4.1.1
   Orthophosphate + Starch, X+3 glucose units <-> Glucose 1-phosphate + Starch, X+2 glucose units  (chloroplast)
   Genes: T459_05595 or T459_12102 or T459_27188 or T459_27398

15. (starch) phosphorylase (StP1_h), EC 3.2.1.1, 2.4.1.1
   Orthophosphate + Starch, X+2 glucose units -> Glucose 1-phosphate + Starch, X+1 glucose units  (chloroplast)
   Genes: At1g69830 and lcl_AYRZ02000009.1_prot_PHT72487.1_924

16. sucrose-6F-phosphate phosphohydrolase (R00805), EC 3.1.3.24
   H2O, water + Sucrose 6'-phosphate -> Orthophosphate + 2 H+, proton + Sucrose  (chloroplast)
   Genes: Potri.006G199800 or Potri.008G013300 or Potri.016G066100
   Note: Evidence and GPR from Uniprot or BRENDA

Genes: T459_12781, T459_09238, lcl_AYRZ02000001.1_prot_PHT94329.1_2211, lcl_AYRZ02000001.1_prot_PHT95135.1_3017, At1g05610, At1g27680, At2g21590, At4g39210, At5g19220, lcl_AYRZ02000007.1_prot_PHT76914.1_1839, lcl_AYRZ02000009.1_prot_PHT72937.1_1374, T459_06992, At1g69830, At2g32290, At3g23920, At4g00490, At4g15210, At4g17090, At5g18670, lcl_AYRZ02000009.1_prot_PHT72487.1_924, T459_05595, T459_12102, T459_27188, T459_27398, T459_06512, Potri.006G199800, Potri.008G013300, Potri.016G066100, Potri.018G124700, Potri.018G025100, Potri.006G064300, Potri.017G057800, Potri.013G095500, Potri.001G317600